Carbon fixation in photosynthetic organisms in Mitsuokella multacida
Subsystem of 52226.0 (lanl/friendlyNets), a genome-scale metabolic model of Mitsuokella multacida. It holds 3 reactions and 2 genes.
The model file names no subsystems; reactions are grouped by the subsystem or pathway that their identifiers have in BiGG, VMH, KEGG or MetaCyc, so a group may be only a fragment of its pathway.

- Sedoheptulose 1,7-bisphosphate <-> D-Erythrose4-phosphate + Glycerone-phosphate in the cytosol. Sedoheptulose 1,7-bisphosphate D-glyceraldehyde-3-phosphate-lyase (EC 4.1.2.-, 4.1.2.13), encoded by WP_118174777.1.
- D-fructose-6-phosphate + Glyceraldehyde3-phosphate <-> D-Xylulose5-phosphate + D-Erythrose4-phosphate in the cytosol. D-Fructose 6-phosphate:D-glyceraldehyde-3-phosphate glycolaldehyde transferase (EC 2.2.1.1), encoded by WP_118175189.1.
- 6-O-phosphonato-beta-D-fructofuranose + Phosphate -> H2O + Acetylphosphate + D-Erythrose4-phosphate in the cytosol. D-fructose-6-phosphate D-erythrose-4-phosphate-lyase (adding phosphate, acetyl-phosphate-forming) (EC 4.1.2.22), no gene assigned.

Genes: WP_118174777.1, WP_118175189.1